# De Novo Triacylglycerol Biosynthesis TG(19:0/a-21:0/20:0) (PW161293)

Organism: Bos taurus
Category: Metabolic
Propagated by homology from PW034357

## Description
A triglyceride (TG, triacylglycerol, TAG, or triacylglyceride) is an ester derived from glycerol and three fatty acids. Triglycerides are the main constituents of body fat in humans and other animals, as well as vegetable fat. They are also present in the blood to enable the bidirectional transference of adipose fat and blood glucose from the liver, and are a major component of human skin oils. (Wikipedia) De novo biosynthesis of triglycerides is also known as the phosphatidic acid pathway, and it is mainly associated with the liver and adipose tissue. All membrane-localized enzymes are coloured dark green in the image. First, dihydroxyacetone phosphate (or glycerone phosphate) from glycolysis is used by the cytosolic enzyme glycerol-3-phosphate dehydrogenase [NAD(+)] to synthesize sn-glycerol 3-phosphate. Second, the mitochondrial outer membrane enzyme glycerol-3-phosphate acyltransferase esterifies an acyl-group to the sn-1 position of sn-glycerol 3-phosphate to form 1-acyl-sn-glycerol 3-phosphate (lysophosphatidic acid or LPA). The next three steps are localized to the endoplasmic reticulum membrane. The enzyme 1-acyl-sn-glycerol-3-phosphate acyltransferase converts LPA into phosphatidic acid (1,2-diacyl-sn-glycerol 3-phosphate) by esterifying an acyl-group to the sn-2 position of the glycerol backbone. Next, magnesium-dependent phosphatidate phosphatase catalyzes the conversion of phosphatidic acid into diacylglycerol. Last, the enzyme diacylglycerol O-acyltransferase synthesizes triacylglycerol from diacylglycerol and a fatty acyl-CoA.

## Proteins
Glycerol-3-phosphate dehydrogenase [NAD(+)], cytoplasmic (GPD1, Q5EA88)

## Metabolites
Anteisoheneicosanoyl-CoA; Coenzyme A; DG(19:0/a-21:0/0:0); Dihydroxyacetone phosphate; Eicosanoyl-CoA; Glycerol 3-phosphate; Hydrogen Ion; LysoPA(19:0/0:0); NAD; NADH; Nonadecanoyl-CoA; PA(19:0/a-21:0); Phosphate; TG(19:0/a-21:0/20:0); Water

## Reactions among these elements
1. Dihydroxyacetone phosphate + NADH => Glycerol 3-phosphate + NAD; catalysed by Glycerol-3-phosphate dehydrogenase [NAD(+)], cytoplasmic (GPD1)
2. Nonadecanoyl-CoA + Glycerol 3-phosphate => Coenzyme A + LysoPA(19:0/0:0); catalysed by Glycerol-3-phosphate acyltransferase (GNPAT), glycerol-3-phosphate acyltransferase
3. LysoPA(19:0/0:0) + Anteisoheneicosanoyl-CoA => Coenzyme A + PA(19:0/a-21:0); catalysed by 1-Acyl-sn-glycerol-3-phosphate acyltransferase (AGPAT1)
4. PA(19:0/a-21:0) + Water => DG(19:0/a-21:0/0:0) + Phosphate; catalysed by Phosphatidate phosphatase
5. DG(19:0/a-21:0/0:0) + Eicosanoyl-CoA => TG(19:0/a-21:0/20:0) + Coenzyme A; catalysed by Diacylglycerol O-acyltransferase